beta-Alanine metabolism - Methanosarcina barkeri Fusaro
KEGG pathway mba00410
Organism: Methanosarcina barkeri Fusaro (Prokaryotes > Archaea > Methanobacteriota > Methanosarcina)
Derived from the reference map by orthology, which does not show that the pathway is active here.
Class: Metabolism > Metabolism of other amino acids

Reactions:
  beta-Alanine <=> 3-Oxopropanoate. beta-Alanine + 2-Oxoglutarate <=> 3-Oxopropanoate + L-Glutamate (R00908, EC 2.6.1.19). Catalysed by 4-aminobutyrate aminotransferase: Mbar_A2386.
  beta-Alanine => D-4'-Phosphopantothenate. ATP + (R)-4-Phosphopantoate + beta-Alanine <=> AMP + Diphosphate + D-4'-Phosphopantothenate (R09379, EC 6.3.2.36). Catalysed by 4-phosphopantoate---beta-alanine ligase: Mbar_A3254.
  L-Aspartate => beta-Alanine. L-Aspartate <=> beta-Alanine + CO2 (R00489, EC 4.1.1.11, 4.1.1.15). Catalysed by glutamate decarboxylase: Mbar_A2744; tyrosine decarboxylase / aspartate 1-decarboxylase: Mbar_A0977.

Compounds on the reference map, across all species:
Acetyl-CoA; L-Aspartate; Malonyl-CoA; beta-Alanine; Propanoyl-CoA; Uracil; L-Histidine; 3-Oxopropanoate; Spermidine; 4-Aminobutanoate; Malonate; Carnosine; 5,6-Dihydrouracil; 4-Aminobutyraldehyde; Spermine; Propynoate; Pantothenate; Propenoyl-CoA; 1,3-Diaminopropane; 3-Hydroxypropanoate; N-Acetyl-beta-alanine; beta-Alanyl-N(pi)-methyl-L-histidine; beta-Alanyl-CoA; 3-Ureidopropionate; D-4'-Phosphopantothenate; Quinolinate; beta-Alanyl-L-arginine; beta-Alanyl-L-lysine; 3-Aminopropanal; 3-Hydroxypropionyl-CoA; beta-Nitropropanoate; 3-Aminopropiononitrile

Related pathways:
  Fatty acid biosynthesis; Pyrimidine metabolism; Alanine, aspartate and glutamate metabolism; Arginine and proline metabolism; Propanoate metabolism; Pantothenate and CoA biosynthesis
